A KEGG organism pathway
Organism: Methanobacterium sp. BAmetb5 (Prokaryotes > Archaea > Methanobacteriota > Methanobacterium) (part 2 of 2)
The steps and any description are KEGG's general ones. This genome's genes are matched to them by orthology.

## Reaction sequence 9
Step 1: D-Fructose 6-phosphate <=> D-arabino-Hex-3-ulose 6-phosphate. D-arabino-Hex-3-ulose 6-phosphate <=> D-Fructose 6-phosphate (R05339, EC 5.3.1.27). Catalysed by 6-phospho-3-hexuloisomerase: hxlB (CIT02_06520), hxlB (CIT02_11140).
Step 2: D-arabino-Hex-3-ulose 6-phosphate <=> D-Ribulose 5-phosphate. D-Ribulose 5-phosphate + Formaldehyde <=> D-arabino-Hex-3-ulose 6-phosphate (R05338, EC 4.1.2.43). Catalysed by 3-hexulose-6-phosphate synthase: CIT02_04870; bifunctional enzyme Fae/Hps: fae (CIT02_07030).
Step 3: D-Ribulose 5-phosphate <=> D-Ribose 5-phosphate. D-Ribose 5-phosphate <=> D-Ribulose 5-phosphate (R01056, EC 5.3.1.6). Catalysed by ribose 5-phosphate isomerase A: CIT02_01055.

## Reaction sequence 10 (genes listed for only part of it)
Step 1: Sirohydrochlorin <=> Nickel-sirohydrochlorin. Sirohydrochlorin + Nickel(2+) <=> Nickel-sirohydrochlorin + 2 H+ (R11626, EC 4.99.1.11). Catalysed by sirohydrochlorin cobalto/nickelchelatase: CIT02_07815, CIT02_10385.
Step 2: Nickel-sirohydrochlorin <=> Nickel-sirohydrochlorin a,c-diamide. Reaction R11627. No gene is listed for this step.
Step 3: Nickel-sirohydrochlorin a,c-diamide <=> 15,17(3)-Seco-F430-17(3)-acid. ATP + Nickel-sirohydrochlorin a,c-diamide + 3 Reduced acceptor + H2O <=> ADP + Orthophosphate + 15,17(3)-Seco-F430-17(3)-acid + 3 Acceptor (R11628, EC 6.3.3.7). Catalysed by Ni-sirohydrochlorin a,c-diamide reductive cyclase subunit CfbC: CIT02_05310; Ni-sirohydrochlorin a,c-diamide reductive cyclase subunit CfbD: CIT02_06840.
Step 4: 15,17(3)-Seco-F430-17(3)-acid <=> Coenzyme F430. 15,17(3)-Seco-F430-17(3)-acid + ATP <=> Coenzyme F430 + ADP + Orthophosphate (R11629, EC 6.4.1.9). Catalysed by coenzyme F430 synthetase: CIT02_05050.

## Further reactions
  Acetoacetyl-CoA <=> Acetyl-CoA. 2 Acetyl-CoA <=> CoA + Acetoacetyl-CoA (R00238, EC 2.3.1.9). Catalysed by acetyl-CoA C-acetyltransferase: CIT02_03055.
  2-Hydroxymuconate <=> gamma-Oxalocrotonate (R03966, EC 5.3.2.6). Catalysed by 4-oxalocrotonate tautomerase: CIT02_01005, CIT02_09200.
  2-Hydroxy-5-methyl-cis,cis-muconate <=> 2-Oxo-5-methyl-cis-muconate (R05389, EC 5.3.2.6). Catalysed by 4-oxalocrotonate tautomerase: CIT02_01005, CIT02_09200.
  Pyruvate <=> Phosphoenolpyruvate. ATP + Pyruvate + H2O <=> AMP + Phosphoenolpyruvate + Orthophosphate (R00199, EC 2.7.9.2). Catalysed by pyruvate, water dikinase: CIT02_03350, CIT02_09645.
  2-Oxoglutarate <=> L-Glutamate. L-Glutamate + NADP+ + H2O <=> 2-Oxoglutarate + Ammonia + NADPH + H+ (R00248, EC 1.4.1.4). Catalysed by glutamate dehydrogenase (NADP+): CIT02_01620.
  3-Phospho-D-glycerate <=> 3-Phospho-D-glyceroyl phosphate. ATP + 3-Phospho-D-glycerate <=> ADP + 3-Phospho-D-glyceroyl phosphate (R01512, EC 2.7.2.3). Catalysed by phosphoglycerate kinase: pgk (CIT02_05895).
  3-Phospho-D-glyceroyl phosphate <=> D-Glyceraldehyde 3-phosphate. D-Glyceraldehyde 3-phosphate + Orthophosphate + NAD+ <=> 3-Phospho-D-glyceroyl phosphate + NADH + H+ (R01061, EC 1.2.1.59). Catalysed by glyceraldehyde-3-phosphate dehydrogenase (NAD(P)+) (phosphorylating): CIT02_05215.
  3-Phospho-D-glyceroyl phosphate <=> D-Glyceraldehyde 3-phosphate. D-Glyceraldehyde 3-phosphate + Orthophosphate + NADP+ <=> 3-Phospho-D-glyceroyl phosphate + NADPH + H+ (R01063, EC 1.2.1.59). Catalysed by glyceraldehyde-3-phosphate dehydrogenase (NAD(P)+) (phosphorylating): CIT02_05215.
  D-Glyceraldehyde 3-phosphate <=> Glycerone phosphate (R01015, EC 5.3.1.1). Catalysed by triosephosphate isomerase (TIM): tpiA (CIT02_05900).
  D-Glyceraldehyde 3-phosphate + Glycerone phosphate <=> D-Fructose 1,6-bisphosphate. D-Fructose 1,6-bisphosphate <=> Glycerone phosphate + D-Glyceraldehyde 3-phosphate (R01068, EC 4.1.2.13). Catalysed by fructose 1,6-bisphosphate aldolase/phosphatase: CIT02_10970; fructose-bisphosphate aldolase / 2-amino-3,7-dideoxy-D-threo-hept-6-ulosonate synthase: CIT02_02135.
  D-Fructose 1,6-bisphosphate <=> D-Fructose 6-phosphate. D-Fructose 1,6-bisphosphate + H2O <=> D-Fructose 6-phosphate + Orthophosphate (R00762, EC 3.1.3.11). Catalysed by fructose 1,6-bisphosphate aldolase/phosphatase: CIT02_10970.
  Glycine <=> L-Serine. 5,10-Methylenetetrahydrofolate + Glycine + H2O <=> Tetrahydrofolate + L-Serine (R00945, EC 2.1.2.1). Catalysed by glycine hydroxymethyltransferase: CIT02_07730.
  2-Phospho-D-glycerate <=> Phosphoenolpyruvate. 2-Phospho-D-glycerate <=> Phosphoenolpyruvate + H2O (R00658, EC 4.2.1.11). Catalysed by enolase 1/2/3: eno (CIT02_00390).
  Phenylacetic acid <=> Phenylacetyl-CoA. ATP + Phenylacetic acid + CoA <=> AMP + Diphosphate + Phenylacetyl-CoA (R02539, EC 6.2.1.30). Catalysed by phenylacetate-CoA ligase: CIT02_01105, CIT02_11420.
  Acetyl-CoA + Tetrahydrofolate <=> CO + 5-Methyltetrahydrofolate. Tetrahydrofolate + Acetyl-CoA <=> 5-Methyltetrahydrofolate + CoA + CO (R10243, EC 2.1.1.258, 2.3.1.169). Catalysed by acetyl-CoA decarbonylase/synthase, CODH/ACS complex subunit delta: cdhD; acetyl-CoA decarbonylase/synthase, CODH/ACS complex subunit gamma: CIT02_10145.
  2-Oxo-2,3-dihydrofuran-5-acetate <=> 3-Oxoadipate. 2-Oxo-2,3-dihydrofuran-5-acetate + H2O <=> 3-Oxoadipate (R02991, EC 3.1.1.24). Catalysed by 3-oxoadipate enol-lactonase: CIT02_01795.
  Acetate <=> Acetyl-CoA. ATP + Acetate + CoA <=> ADP + Acetyl-CoA + Orthophosphate (R00229, EC 6.2.1.13). Catalysed by acetate---CoA ligase (ADP-forming): CIT02_00050.
  Acetylene <=> Ethylene. Acetylene + Reduced ferredoxin + 2 H+ + ATP + H2O <=> Ethylene + Oxidized ferredoxin + ADP + Orthophosphate (R05496, EC 1.18.6.1). Catalysed by nitrogenase molybdenum-iron protein alpha chain: CIT02_02645, CIT02_06385; nitrogenase iron protein NifH: CIT02_02655, nifH (CIT02_06370); nitrogenase molybdenum-iron protein beta chain: CIT02_02650, CIT02_06390.
  Phosphoenolpyruvate <=> Enolpyruvoyl-2-diphospho-5'-guanosine. Phosphoenolpyruvate + GTP <=> Enolpyruvoyl-2-diphospho-5'-guanosine + Diphosphate (R12646, EC 2.7.7.105). Catalysed by 2-phospho-L-lactate/phosphoenolpyruvate guanylyltransferase: cofC.
  Enolpyruvoyl-2-diphospho-5'-guanosine + 7,8-Didemethyl-8-hydroxy-5-deazariboflavin <=> Dehydro coenzyme F420-0. Enolpyruvoyl-2-diphospho-5'-guanosine + 7,8-Didemethyl-8-hydroxy-5-deazariboflavin <=> GMP + Dehydro coenzyme F420-0 (R12648, EC 2.7.8.28). Catalysed by LPPG:FO 2-phospho-L-lactate transferase: CIT02_06015.
  Pyruvate <=> Acetyl-CoA. Pyruvate + CoA + NAD+ <=> Acetyl-CoA + CO2 + NADH + H+ (R00209, EC 1.2.1.104). Catalysed by dihydrolipoyl dehydrogenase: CIT02_05525.
  2-Oxoglutarate <=> Succinyl-CoA. 2-Oxoglutarate + CoA + NAD+ <=> Succinyl-CoA + CO2 + NADH + H+ (R08549, EC 1.2.1.105). Catalysed by dihydrolipoyl dehydrogenase: CIT02_05525.
  L-Glutamate <=> 4-Aminobutanoate. L-Glutamate <=> 4-Aminobutanoate + CO2 (R00261, EC 4.1.1.15). Catalysed by glutamate decarboxylase: CIT02_10390.
  L-Glutamate <=> L-Glutamyl-tRNA(Glu). tRNA(Glu) + L-Glutamate + ATP <=> L-Glutamyl-tRNA(Glu) + Diphosphate + AMP (R05578, EC 6.1.1.17). Catalysed by glutamyl-tRNA synthetase: CIT02_00435.
  L-Glutamyl-tRNA(Glu) <=> (S)-4-Amino-5-oxopentanoate. L-Glutamyl-tRNA(Glu) + NADPH + H+ <=> (S)-4-Amino-5-oxopentanoate + tRNA(Glu) + NADP+ (R04109, EC 1.2.1.70). Catalysed by glutamyl-tRNA reductase: CIT02_06045.
  (S)-4-Amino-5-oxopentanoate <=> 5-Aminolevulinate. 5-Aminolevulinate <=> (S)-4-Amino-5-oxopentanoate (R02272, EC 5.4.3.8). Catalysed by glutamate-1-semialdehyde 2,1-aminomutase: hemL (CIT02_03905).
  5-Aminolevulinate <=> Porphobilinogen. 2 5-Aminolevulinate <=> Porphobilinogen + 2 H2O (R00036, EC 4.2.1.24). Catalysed by porphobilinogen synthase: CIT02_02915.
  Porphobilinogen <=> Hydroxymethylbilane. 4 Porphobilinogen + H2O <=> Hydroxymethylbilane + 4 Ammonia (R00084, EC 2.5.1.61). Catalysed by hydroxymethylbilane synthase: hemC (CIT02_05045).
  Hydroxymethylbilane <=> Uroporphyrinogen III. Hydroxymethylbilane <=> Uroporphyrinogen III + H2O (R03165, EC 4.2.1.75). Catalysed by uroporphyrinogen-III synthase: CIT02_03840.
  Uroporphyrinogen III <=> Precorrin 2. 2 S-Adenosyl-L-methionine + Uroporphyrinogen III <=> 2 S-Adenosyl-L-homocysteine + Precorrin 2 (R03194, EC 2.1.1.107). Catalysed by uroporphyrin-III C-methyltransferase: cobA (CIT02_03835).
  3-Phospho-D-glycerate <=> 3-Phosphonooxypyruvate. 3-Phospho-D-glycerate + NAD+ <=> 3-Phosphonooxypyruvate + NADH + H+ (R01513, EC 1.1.1.95). Catalysed by D-3-phosphoglycerate dehydrogenase / 2-oxoglutarate reductase: CIT02_10015.
  D-Ribose 5-phosphate <=> 5-Phospho-alpha-D-ribose 1-diphosphate. ATP + D-Ribose 5-phosphate <=> AMP + 5-Phospho-alpha-D-ribose 1-diphosphate (R01049, EC 2.7.6.1). Catalysed by ribose-phosphate pyrophosphokinase: CIT02_04300.
  L-Serine <=> O-Acetyl-L-serine. L-Serine + Acetyl-CoA <=> O-Acetyl-L-serine + CoA (R00586, EC 2.3.1.30). Catalysed by serine O-acetyltransferase: CIT02_00610, cysE (CIT02_02680).
  Hydrogen sulfide + O-Acetyl-L-serine <=> Acetate + L-Cysteine. O-Acetyl-L-serine + Hydrogen sulfide <=> L-Cysteine + Acetate (R00897, EC 2.5.1.47). Catalysed by cysteine synthase: cysK (CIT02_02675).
  L-Serine <=> 5,10-Methylenetetrahydromethanopterin. L-Serine + 5,6,7,8-Tetrahydromethanopterin <=> 5,10-Methylenetetrahydromethanopterin + Glycine + H2O (R09099, EC 2.1.2.1). Catalysed by glycine hydroxymethyltransferase: CIT02_07730.
  2-Phospho-D-glycerate <=> 3-Phospho-D-glycerate (R01518, EC 5.4.2.12). Catalysed by 2,3-bisphosphoglycerate-independent phosphoglycerate mutase: CIT02_02720, CIT02_04775.
  4-Hydroxybenzoate <=> Phenol. 4-Hydroxybenzoate <=> Phenol + CO2 (R01238, EC 4.1.1.61). Catalysed by flavin prenyltransferase: CIT02_01170.
  Formate <=> CO2. Formate + Coenzyme F420 <=> CO2 + Reduced coenzyme F420 (R10797, EC 1.17.98.3). Catalysed by formate dehydrogenase (coenzyme F420) beta subunit: CIT02_06505; formate dehydrogenase (coenzyme F420) alpha subunit: CIT02_06500.
  Formylmethanofuran <=> Formate. Formylmethanofuran + H2O <=> Formate + Methanofuran (R08060, EC 1.2.7.12). Catalysed by formylmethanofuran dehydrogenase subunit A: CIT02_06450; formylmethanofuran dehydrogenase subunit B: CIT02_06455; formylmethanofuran dehydrogenase subunit C: CIT02_06445; formylmethanofuran dehydrogenase subunit D: CIT02_06460; 4Fe-4S ferredoxin: CIT02_06695; 4Fe-4S ferredoxin: CIT02_06295, CIT02_06470; 4Fe-4S ferredoxin: CIT02_06465; formylmethanofuran dehydrogenase subunit E: CIT02_06350, CIT02_07510, CIT02_07535.
  Links Coenzyme M + 5-Methyl-H4SPT and 2-(Methylthio)ethanesulfonate + Tetrahydrosarcinapterin. 5-Methyl-H4SPT + Coenzyme M + 2 Sodium cation(side 1) <=> Tetrahydrosarcinapterin + 2-(Methylthio)ethanesulfonate + 2 Sodium cation(side 2) (R12291, EC 7.2.1.4). Catalysed by tetrahydromethanopterin S-methyltransferase subunit A: mtrA; tetrahydromethanopterin S-methyltransferase subunit B: CIT02_09500; tetrahydromethanopterin S-methyltransferase subunit C: mtrC; tetrahydromethanopterin S-methyltransferase subunit D: mtrD; tetrahydromethanopterin S-methyltransferase subunit E: mtrE; tetrahydromethanopterin S-methyltransferase subunit F: mtrF; tetrahydromethanopterin S-methyltransferase subunit G: mtrG; tetrahydromethanopterin S-methyltransferase subunit H: mtrH.
  Formaldehyde <=> 5,10-Methylenetetrahydromethanopterin. 5,6,7,8-Tetrahydromethanopterin + Formaldehyde <=> 5,10-Methylenetetrahydromethanopterin + H2O (R08058, EC 4.2.1.147). Catalysed by 5,6,7,8-tetrahydromethanopterin hydro-lyase: fae (CIT02_09565); bifunctional enzyme Fae/Hps: fae.
  Methylamine <=> N-Methyl-L-glutamate. Methylamine + L-Glutamate <=> Ammonia + N-Methyl-L-glutamate (R01586, EC 2.1.1.21). Catalysed by methylamine---glutamate N-methyltransferase subunit A: CIT02_10925; methylamine---glutamate N-methyltransferase subunit B: CIT02_09325, CIT02_10920; methylamine---glutamate N-methyltransferase subunit C: CIT02_03760, CIT02_10910.
  Coenzyme F420 <=> Reduced coenzyme F420. Coenzyme F420 + Hydrogen <=> Reduced coenzyme F420 (R03025, EC 1.12.98.1). Catalysed by coenzyme F420 hydrogenase subunit alpha: frhA (CIT02_07975); coenzyme F420 hydrogenase subunit beta: frhB (CIT02_07990), CIT02_10915; coenzyme F420 hydrogenase subunit delta: frhD (CIT02_07980); coenzyme F420 hydrogenase subunit gamma: frhG (CIT02_07985).
  L-Aspartate 4-semialdehyde <=> (2S,4S)-4-Hydroxy-2,3,4,5-tetrahydrodipicolinate. L-Aspartate 4-semialdehyde + Pyruvate <=> (2S,4S)-4-Hydroxy-2,3,4,5-tetrahydrodipicolinate + H2O (R10147, EC 4.3.3.7). Catalysed by 4-hydroxy-tetrahydrodipicolinate synthase: CIT02_03090.
  Ammonia <=> L-Glutamine. ATP + L-Glutamate + Ammonia <=> ADP + Orthophosphate + L-Glutamine (R00253, EC 6.3.1.2). Catalysed by glutamine synthetase: CIT02_02955, CIT02_03985, glnA (CIT02_06270).
  Acrylic acid <=> Acrylamide. Acrylic acid + Ammonia <=> Acrylamide + H2O (R05551, EC 3.5.1.4). Catalysed by amidase: CIT02_03545.
  Nitrogen <=> Ammonia. 16 ATP + Nitrogen + 8 Reduced ferredoxin + 8 H+ + 16 H2O <=> 16 Orthophosphate + 16 ADP + 8 Oxidized ferredoxin + 2 Ammonia + Hydrogen (R05185, EC 1.18.6.1). Catalysed by nitrogenase molybdenum-iron protein alpha chain: CIT02_02645, CIT02_06385; nitrogenase iron protein NifH: CIT02_02655, nifH; nitrogenase molybdenum-iron protein beta chain: CIT02_02650, CIT02_06390.
  D-Glucose 1-phosphate <=> UDP-glucose. UTP + D-Glucose 1-phosphate <=> Diphosphate + UDP-glucose (R00289, EC 2.7.7.9). Catalysed by UTP--glucose-1-phosphate uridylyltransferase: galU (CIT02_05350).
  UDP-glucose <=> UDP-glucuronate. UDP-glucose + H2O + 2 NAD+ <=> UDP-glucuronate + 2 NADH + 2 H+ (R00286, EC 1.1.1.22). Catalysed by UDPglucose 6-dehydrogenase: CIT02_10760.
  O-Phospho-L-serine <=> L-Serine. O-Phospho-L-serine + H2O <=> L-Serine + Orthophosphate (R00582, EC 3.1.3.3). Catalysed by phosphoserine phosphatase: serB (CIT02_05415).
  D-Fructose 1-phosphate <=> Glycerone phosphate. D-Fructose 1-phosphate <=> Glycerone phosphate + D-Glyceraldehyde (R02568, EC 4.1.2.13). Catalysed by fructose 1,6-bisphosphate aldolase/phosphatase: CIT02_10970; fructose-bisphosphate aldolase / 2-amino-3,7-dideoxy-D-threo-hept-6-ulosonate synthase: CIT02_02135.
  D-Glucose 1-phosphate <=> alpha-D-Glucose 6-phosphate (R00959, EC 5.4.2.2). Catalysed by phosphomannomutase / phosphoglucomutase: glmM (CIT02_06180).
  O-Phospho-L-homoserine <=> L-Threonine. O-Phospho-L-homoserine + H2O <=> L-Threonine + Orthophosphate (R01466, EC 4.2.3.1). Catalysed by threonine synthase: CIT02_11120.
  L-Homoserine <=> L-Aspartate 4-semialdehyde. L-Homoserine + NAD+ <=> L-Aspartate 4-semialdehyde + NADH + H+ (R01773, EC 1.1.1.3). Catalysed by homoserine dehydrogenase: CIT02_02715, CIT02_08805.
  L-Homoserine <=> L-Aspartate 4-semialdehyde. L-Homoserine + NADP+ <=> L-Aspartate 4-semialdehyde + NADPH + H+ (R01775, EC 1.1.1.3). Catalysed by homoserine dehydrogenase: CIT02_02715, CIT02_08805.
  L-Homoserine <=> O-Succinyl-L-homoserine. Succinyl-CoA + L-Homoserine <=> CoA + O-Succinyl-L-homoserine (R01777, EC 2.3.1.46). Catalysed by homoserine O-acetyltransferase/O-succinyltransferase: CIT02_02555, CIT02_07605.
  (S)-Lactaldehyde <=> (S)-Lactate. (S)-Lactaldehyde + NAD+ + H2O <=> (S)-Lactate + NADH + H+ (R01446, EC 1.2.1.22). Catalysed by lactaldehyde dehydrogenase: CIT02_10045.
  LL-2,6-Diaminoheptanedioate <=> meso-2,6-Diaminoheptanedioate (R02735, EC 5.1.1.7). Catalysed by diaminopimelate epimerase: CIT02_07385.
  meso-2,6-Diaminoheptanedioate <=> L-Lysine. meso-2,6-Diaminoheptanedioate <=> L-Lysine + CO2 (R00451, EC 4.1.1.20). Catalysed by diaminopimelate decarboxylase: lysA (CIT02_07390).
  L-Fuculose 1-phosphate <=> (S)-Lactaldehyde + Glycerone phosphate. L-Fuculose 1-phosphate <=> Glycerone phosphate + (S)-Lactaldehyde (R02262, EC 4.1.2.17). Catalysed by L-fuculose-phosphate aldolase: CIT02_07355.
  2-Carboxy-2,5-dihydro-5-oxofuran-2-acetate <=> 2-Oxo-2,3-dihydrofuran-5-acetate. 2-Carboxy-2,5-dihydro-5-oxofuran-2-acetate <=> 2-Oxo-2,3-dihydrofuran-5-acetate + CO2 (R03470, EC 4.1.1.44). Catalysed by 4-carboxymuconolactone decarboxylase: CIT02_03880.
  2,3,4,5-Tetrahydrodipicolinate <=> (2S,4S)-4-Hydroxy-2,3,4,5-tetrahydrodipicolinate. 2,3,4,5-Tetrahydrodipicolinate + NAD+ + H2O <=> (2S,4S)-4-Hydroxy-2,3,4,5-tetrahydrodipicolinate + NADH + H+ (R04198, EC 1.17.1.8). Catalysed by 4-hydroxy-tetrahydrodipicolinate reductase: dapB (CIT02_00090), dapB (CIT02_03085).
  2,3,4,5-Tetrahydrodipicolinate <=> (2S,4S)-4-Hydroxy-2,3,4,5-tetrahydrodipicolinate. 2,3,4,5-Tetrahydrodipicolinate + NADP+ + H2O <=> (2S,4S)-4-Hydroxy-2,3,4,5-tetrahydrodipicolinate + NADPH + H+ (R04199, EC 1.17.1.8). Catalysed by 4-hydroxy-tetrahydrodipicolinate reductase: dapB.
  N-Succinyl-LL-2,6-diaminoheptanedioate <=> N-Succinyl-2-L-amino-6-oxoheptanedioate. N-Succinyl-LL-2,6-diaminoheptanedioate + 2-Oxoglutarate <=> N-Succinyl-2-L-amino-6-oxoheptanedioate + L-Glutamate (R04475, EC 2.6.1.17). Catalysed by acetylornithine/N-succinyldiaminopimelate aminotransferase: CIT02_03575, CIT02_07395.
  2-Phenylacetamide <=> Phenylacetic acid. 2-Phenylacetamide + H2O <=> Phenylacetic acid + Ammonia (R02540, EC 3.5.1.4). Catalysed by amidase: CIT02_03545.
  Benzamide <=> Benzoate. Benzamide + H2O <=> Benzoate + Ammonia (R05590, EC 3.5.1.4). Catalysed by amidase: CIT02_03545.
  2,4-Diamino-6-nitrotoluene <=> 2,4-Diamino-6-hydroxylaminotoluene (R08034, EC 1.2.7.1). Catalysed by pyruvate ferredoxin oxidoreductase alpha subunit: porA; pyruvate ferredoxin oxidoreductase beta subunit: CIT02_10255; pyruvate ferredoxin oxidoreductase delta subunit: CIT02_10265; pyruvate ferredoxin oxidoreductase gamma subunit: CIT02_10270; anaerobic carbon-monoxide dehydrogenase iron sulfur subunit: CIT02_10245, CIT02_10250.

## Other genes on the map
  CIT02_01150: ABC transporter ATP-binding protein [K00400]
  atwA (CIT02_06030): methyl coenzyme M reductase system, component A2 [K00400]
  atwA (CIT02_09835): methyl coenzyme M reductase system, component A2 [K00400]
  mcrC (CIT02_09470): methyl-coenzyme M reductase I operon protein C [K03421]
  mcrD (CIT02_08460): methyl-coenzyme M reductase operon protein D [K03422]
  mcrD (CIT02_09465): methyl-coenzyme M reductase operon protein D [K03422]

This pathway is Microbial metabolism in diverse environments - Methanobacterium sp. BAmetb5.
KEGG pathway meto01120

## Modules complete in this genome
  Coenzyme M biosynthesis (M00358)
  Methanogenesis, acetate => methane (M00357)
  Ectoine biosynthesis, aspartate => ectoine (M00033)
  F420 biosynthesis, archaea (M00378)
  Incomplete reductive citrate cycle, acetyl-CoA => oxoglutarate (M00620)
  Acetyl-CoA pathway, CO2 => acetyl-CoA (M00422)
  2-Oxocarboxylic acid chain extension, 2-oxoglutarate => 2-oxoadipate => 2-oxopimelate => 2-oxosuberate (M00608)
  Methanogenesis, CO2 => methane (M00567)
  Pentose phosphate pathway, archaea, fructose-6P => ribose-5P (M00580)
  Nitrogen fixation, nitrogen => ammonia (M00175)

## Related pathways
  Glycolysis / Gluconeogenesis; Citrate cycle (TCA cycle); Pentose phosphate pathway; Fructose and mannose metabolism; Purine metabolism; Glycine, serine and threonine metabolism; Lysine biosynthesis; Lysine degradation; Tyrosine metabolism; Phenylalanine metabolism; Benzoate degradation; Inositol phosphate metabolism; Pyruvate metabolism; Aminobenzoate degradation; Glyoxylate and dicarboxylate metabolism; Nitrotoluene degradation; Styrene degradation; Methane metabolism; Carbon fixation by Calvin cycle; Other carbon fixation pathways; Vitamin B6 metabolism; Nicotinate and nicotinamide metabolism; Nitrogen metabolism; Sulfur metabolism
